One subsystem of iJL208 with inactive CHTNDAe (jclachance/iJL208), a genome-scale metabolic model of an organism or community that the file does not name: 82 reactions.

Boundary reactions, extracellular space, both ways: 1-pyrroline-5-carboxylate; L-alanylglycine; Acetaldehyde; Adenine; L-alanyl-L-aspartate; ala-L-gln-L; ala-L-glu-L; Alanylhistidine; N-L-Alanyl-L-leucine; N-L-alanyl-L-threonine; L-Arginine; L-Ascorbate; L-Asparagine; Calcium; Cys-Gly; Choline; Chloride; CO2; Coenzyme A; Co2+; N-acylsphingosine/Ceramide; Cu2+; Folate; glycyl-L-asparagine; N-glycyl-L-aspartic acid; L-Glycylglutamine; glycyl-L-glutamic acid; N-Glycyl-L-methionine; L-Proline, 1-glycyl-; Guanosine; Guanine; H2O; H+; L-Histidine; L-Isoleucine; Myo-Inositol; potassium; L-Leucine; Lipoate; L-Lysine; L-Malate; met-L-ala-L; L-Methionine; magnesium; Mn2+; Molybdate; Sodium; Nicotinamide; Ammonium; Nickel; Oxygen; Octadecanoate (n-C18:0); Ornithine; L-Phenylalanine; Phosphate; Phosphonate; L-Proline; Putrescine; Riboflavin; L-Serine; Spermidine; Sucrose; Thiamin; Thymidine; L-Tryptophan; L-Tyrosine; Uracil; L-Valine; Xanthine; Zinc; D-galactose.
Boundary reactions, extracellular space, leaves the system: Acetate; D-Fructose; D-Glucose; L-Glutamate; Glycerol 3-phosphate; L-Lactate; D-mannose; D-Ribose; Trehalose.
Boundary reactions, extracellular space, closed by default: Chitin monomer C8H13NO5.
Boundary reactions, cytosol, both ways: Reduced thioredoxin.

Subsystem: Extracellular exchange